One subsystem of 1841867.273 (emmamglass/ProbioticsAndWomensHealth), a genome-scale metabolic model of Merdimmobilis hominis: 3 reactions and 4 genes.
The model file names no subsystems; reactions are grouped by the subsystem or pathway that their identifiers have in BiGG, VMH, KEGG or MetaCyc, so a group may be only a fragment of its pathway.
The model names genes by KEGG entries, such as css:Cst_c21730. These are probably homologs, not this organism's own genes.

1. D-Glucuronolactone:NAD+ oxidoreductase, EC 1.2.1.3
   Glucurone + 2 H2O + NAD ⇌ D-Glucarate + NADH + 3 H+  (cytosol)
   Genes: css:Cst_c21730

2. L-Galactose:Nad+ 1-Oxidoreductase, EC 1.1.1.122, 1.1.1.316
   L-Galactose + NAD ⇌ L-Galactono-1,4-lactone + NADH + H+  (cytosol)
   Genes: palb:EJC50_05875 or xcp:XCR_0186

3. L-ascorbate 6-phosphate lactonase, EC 3.1.1.-
   L-Ascorbate 6-phosphate + H2O ⇌ 3-keto-L-gulonate-6-phosphate  (cytosol)
   Genes: plen:EIM92_01785

Genes: css:Cst_c21730, palb:EJC50_05875, xcp:XCR_0186, plen:EIM92_01785

Subsystem: Ascorbate and aldarate metabolism